Alternate Carbon Metabolism in an organism or community that the file does not name
Subsystem of SRR9221952.asm1 (Gibbons-Lab/2021_microbiome_course_data), a genome-scale metabolic model of an organism or community that the file does not name. It holds 111 reactions and 98 genes.
The model file names no subsystems; reactions are grouped by the subsystem or pathway that their identifiers have in BiGG, VMH, KEGG or MetaCyc, so a group may be only a fragment of its pathway.

1. 1,3-propanediol dehydrogenase (13PPDH2)
   3-Hydroxypropanal + H+ + Nicotinamide adenine dinucleotide phosphate - reduced <-> 1,3-Propanediol + Nicotinamide adenine dinucleotide phosphate  (cytosol)
   Genes: k141_954_160

2. 2-dehydro-3-deoxy-D-arabinonate Aldolase (2DDARAA)
   2-dehydro-3-deoxy-D-arabinonate <-> Glycolaldehyde + Pyruvate  (cytosol)
   Genes: k141_149_68

3. 2-dehydro-D-gluconate reductase (NADH) (2DGLCNRx)
   2-Dehydro-D-gluconate + H+ + Nicotinamide adenine dinucleotide - reduced -> D-Gluconate + Nicotinamide adenine dinucleotide  (cytosol)
   Rhea 27910, 27911; MetaNetX MNXR94783

4. 5-keto-D-gluconate 5-reductase (5DKGR)
   D-Gluconate + Nicotinamide adenine dinucleotide <-> 5-Dehydro-D-gluconate + H+ + Nicotinamide adenine dinucleotide - reduced  (cytosol)
   Genes: k141_97_35

5. Gluconokinase (GNK), EC 2.7.1.12
   ATP + D-Gluconate -> 6-Phospho-D-gluconate + ADP + H+  (cytosol)
   Genes: k141_99_52
   Rhea 19433, 19434; KEGG R01737; MetaNetX MNXR100390

6. Alpha-amylase (periplasm) (AAMYLpp)
   1,4-alpha-D-glucan -> Maltohexaose  (periplasm)
   Genes: k141_1368_103 or k141_835_47
   MetaNetX MNXR95153

7. Arbutin 6-phosphate glucohydrolase (AB6PGH), EC 3.2.1.86
   Arbutin 6-phosphate + H2O -> D-Glucose 6-phosphate + Hydroquinone  (cytosol)
   Genes: k141_1202_112 or k141_1202_7 or k141_712_56 or k141_962_54 or (k141_1202_7 and k141_712_56)
   MetaNetX MNXR95165

8. Phosphoglucomutase (PGMT), EC 5.4.2.2, 5.4.2.5, 5.4.2.8
   D-Glucose 1-phosphate <-> D-Glucose 6-phosphate  (cytosol)
   Genes: k141_1368_112 or k141_1368_67 or k141_1466_9 or k141_90_32
   KEGG R08639; MetaNetX MNXR102548

9. N-acetylmuramate 6-phosphate hydrolase (ACM6PH), EC 4.2.1.126
   N-acetylmuramate 6-phosphate + H2O -> N-Acetyl-D-glucosamine 6-phosphate + D-Lactate  (cytosol)
   Rhea 26410, 26411; KEGG R08555; MetaNetX MNXR95273

10. N-acetylglucosamine-6-phosphate deacetylase (AGDC), EC 3.5.1.25
   N-Acetyl-D-glucosamine 6-phosphate + H2O -> Acetate + D-Glucosamine 6-phosphate  (cytosol)
   Genes: k141_1097_27 or k141_45_23
   Rhea 22936, 22937; KEGG R02059; MetaNetX MNXR95528

11. Glucosamine-6-phosphate deaminase (G6PDA), EC 3.5.99.6
   D-Glucosamine 6-phosphate + H2O -> D-Fructose 6-phosphate + Ammonium  (cytosol)
   Genes: k141_1097_28 or k141_149_72
   KEGG R00765; MetaNetX MNXR99905

12. Allulose 6-phosphate epimerase (ALLULPE), EC 5.1.3.-
   Allulose 6-phosphate <-> D-Fructose 6-phosphate  (cytosol)
   Genes: k141_920_100
   KEGG R09031; MetaNetX MNXR95774

13. D-fructose 6-phosphate phosphatase (F6PP)
   D-Fructose 6-phosphate + H2O -> D-Fructose + Phosphate  (cytosol)
   Genes: k141_106_50 or k141_31_53 or k141_962_83
   MetaNetX MNXR99077

14. Hexokinase (D-fructose:ATP) (HEX7), EC 2.7.1.1, 2.7.1.4
   ATP + D-Fructose -> ADP + D-Fructose 6-phosphate + H+  (cytosol)
   Genes: k141_1202_115 or k141_395_12 or k141_395_13 or k141_396_127
   KEGG R00867; MetaNetX MNXR100614

15. Mannitol-1-phosphate 5-dehydrogenase (M1PD), EC 1.1.1.17
   D-Mannitol 1-phosphate + Nicotinamide adenine dinucleotide <-> D-Fructose 6-phosphate + H+ + Nicotinamide adenine dinucleotide - reduced  (cytosol)
   Rhea 19661, 19662; KEGG R02703; MetaNetX MNXR101311

16. Sorbitol-6-phosphate dehydrogenase (SBTPD), EC 1.1.1.140
   Nicotinamide adenine dinucleotide + D-Sorbitol 6-phosphate <-> D-Fructose 6-phosphate + H+ + Nicotinamide adenine dinucleotide - reduced  (cytosol)
   Rhea 19837, 19838; KEGG R05607; MetaNetX MNXR104285

17. N-acetylmannosamine 6-phosphate epimerase (AMANAPEr), EC 5.1.3.9
   N-Acetyl-D-mannosamine 6-phosphate <-> N-Acetyl-D-glucosamine 6-phosphate  (cytosol)
   Genes: k141_149_78
   Rhea 25257, 25258; KEGG R02087; MetaNetX MNXR95804

18. N-Acetylneuraminate lyase (ACNML), EC 4.1.3.3
   N-Acetylneuraminate -> N-Acetyl-D-mannosamine + Pyruvate  (cytosol)
   Genes: k141_149_68
   Rhea 23296, 23297; KEGG R01811; MetaNetX MNXR95296

19. N-acetyl-D-mannosamine kinase (AMANK), EC 2.7.1.60
   N-Acetyl-D-mannosamine + ATP -> N-Acetyl-D-mannosamine 6-phosphate + ADP + H+  (cytosol)
   Genes: k141_149_71 or k141_395_13
   Rhea 25253, 25254; KEGG R02705; MetaNetX MNXR95805

20. Alcohol dehydrogenase (methanol) (ALCD1), EC 1.1.1.244
   Methanol + Nicotinamide adenine dinucleotide <-> Formaldehyde + H+ + Nicotinamide adenine dinucleotide - reduced  (cytosol)
   Genes: k141_962_59
   Rhea 19401, 19402; KEGG R00605; MetaNetX MNXR95708

21. Alcohol dehydrogenase (butanol) (ALCD4), EC 1.1.1.-
   Butanol + Nicotinamide adenine dinucleotide <-> Butanal + H+ + Nicotinamide adenine dinucleotide - reduced  (cytosol)
   Genes: k141_396_33 or k141_962_59
   Rhea 33199, 33200; KEGG R03544; MetaNetX MNXR95728

22. Aldehyde dehydrogenase (butanal, NAD) (ALDD4)
   Butanal + H2O + Nicotinamide adenine dinucleotide -> Butyrate (n-C4:0) + 2 H+ + Nicotinamide adenine dinucleotide - reduced  (cytosol)
   Genes: k141_920_44
   MetaNetX MNXR95755

23. Aldehyde dehydrogenase (phenylacetaldehyde, NAD) (ALDD19xr), EC 1.2.1.39, 1.2.1.5
   H2O + Nicotinamide adenine dinucleotide + Phenylacetaldehyde <-> 2 H+ + Nicotinamide adenine dinucleotide - reduced + Phenylacetic acid  (cytosol)
   Genes: k141_920_44
   Rhea 21392, 21393; KEGG R02536; MetaNetX MNXR95743

24. Aldehyde dehydrogenase (propanal, NADP) (ALDD3y)
   H2O + Nicotinamide adenine dinucleotide phosphate + Propanal -> 2 H+ + Nicotinamide adenine dinucleotide phosphate - reduced + Propionate (n-C3:0)  (cytosol)
   Genes: k141_954_160
   MetaNetX MNXR95754

25. Propionate kinase (PPAKr), EC 2.7.2.15
   ADP + Propanoyl phosphate <-> ATP + Propionate (n-C3:0)  (cytosol)
   Genes: k141_149_9
   MetaNetX MNXR95897

26. Allose kinase (ALLK), EC 2.7.1.55
   D-Allose + ATP -> ADP + D-Allose 6-phosphate + H+  (cytosol)
   Genes: k141_252_7
   KEGG R03576; MetaNetX MNXR95765

27. Allose 6-phosphate isomerase (ALLPI), EC 5.3.1.6
   D-Allose 6-phosphate <-> Allulose 6-phosphate  (cytosol)
   Genes: k141_950_37
   Rhea 28430, 28431; KEGG R09030; MetaNetX MNXR95766

28. Allantoate amidohydrolase (ALLTAMH), EC 3.5.3.9
   Allantoate + 2 H2O + 2 H+ -> CO2 + 2 Ammonium + (-)-Ureidoglycolate  (cytosol)
   Rhea 32279, 32280; MetaNetX MNXR95768

29. Altronate hydrolase (ALTRH), EC 4.2.1.7
   D-Altronate -> 2-Dehydro-3-deoxy-D-gluconate + H2O  (cytosol)
   Genes: k141_97_29
   Rhea 15957, 15958; KEGG R01540; MetaNetX MNXR138045

30. 2-dehydro-3-deoxygluconokinase (DDGLK), EC 2.7.1.178, 2.7.1.45
   2-Dehydro-3-deoxy-D-gluconate + ATP -> 2-Dehydro-3-deoxy-D-gluconate 6-phosphate + ADP + H+  (cytosol)
   Genes: k141_97_34
   Rhea 14797, 14798; KEGG R01541; MetaNetX MNXR138209

31. L-ascorbate 6-phosphate lactonase (ASCBPL), EC 3.1.1.-
   L-ascorbate-6-phosphate + H2O -> 3-keto-L-gulonate-6-phosphate + H+  (cytosol)
   Rhea 28803, 28804; KEGG R07677; MetaNetX MNXR138067

32. 3-keto-L-gulonate 6-phosphate decarboxylase (KG6PDC), EC 4.1.1.85
   3-keto-L-gulonate-6-phosphate + H+ -> CO2 + L-Xylulose 5-phosphate  (cytosol)
   Rhea 14353, 14354; KEGG R07125; MetaNetX MNXR100935

33. L-xylulose 5-phosphate 3-epimerase (X5PL3E), EC 5.-.-.-, 5.1.3.22
   L-Xylulose 5-phosphate -> L-Ribulose 5-phosphate  (cytosol)
   Rhea 18497, 18498; KEGG R03244; MetaNetX MNXR105224

34. L-ribulose-phosphate 4-epimerase (RBP4E), EC 5.1.3.4
   L-Ribulose 5-phosphate <-> D-Xylulose 5-phosphate  (cytosol)
   Genes: k141_920_100
   Rhea 22368, 22369; KEGG R05850; MetaNetX MNXR103434

35. 6-phospho-beta-glucosidase (BGLA1)
   6-Phospho-beta-D-glucosyl-(1,4)-D-glucose + H2O -> D-Glucose 6-phosphate + D-Glucose  (cytosol)
   Genes: k141_1202_112 or k141_1202_7 or k141_712_56 or k141_962_54
   MetaNetX MNXR96242

36. 3,5-cyclic-nucleotide phosphodiesterase (CDGUNPD)
   Cyclic diguanosine monophosphate + H2O -> 5-Phosphoguanylyl(3->5)guanosine + H+  (cytosol)
   Genes: k141_1202_119 or k141_164_81 or k141_252_107 or k141_566_6 or k141_590_27
   MetaNetX MNXR96524

37. Cytidine hydrolase (CYTDH), EC 3.2.2.3, 3.2.2.8
   Cytidine + H2O -> Cytosine + D-Ribose  (cytosol)
   Genes: k141_1368_129
   Rhea 27958, 27959; KEGG R02137; MetaNetX MNXR97040

38. Ribokinase (RBK), EC 2.7.1.15
   ATP + D-Ribose -> ADP + H+ + Alpha-D-Ribose 5-phosphate  (cytosol)
   Genes: k141_1202_142 or k141_396_127
   MetaNetX MNXR103431

39. Phosphopentomutase (PPM), EC 5.4.2.2, 5.4.2.7
   Alpha-D-Ribose 1-phosphate <-> Alpha-D-Ribose 5-phosphate  (cytosol)
   Genes: k141_1368_67 or k141_1466_9 or k141_31_90
   MetaNetX MNXR103115

40. Ribose 5-phosphate phosphatase (R5PP)
   H2O + Alpha-D-Ribose 5-phosphate -> Phosphate + D-Ribose  (cytosol)
   Genes: k141_106_50 or k141_31_53 or k141_962_83
   MetaNetX MNXR103410

41. Diacetylchitobiose-6-phosphate hydrolase (DC6PH)
   Diacetylchitobiose-6-phosphate + H2O -> N-Acetyl-D-glucosamine 6-phosphate + N-Acetyl-D-glucosamine  (cytosol)
   Genes: k141_712_56
   MetaNetX MNXR96671

42. 2,5-diketo-D-gluconate reductase (DKGLCNR1)
   2,5-diketo-D-gluconate + H+ + Nicotinamide adenine dinucleotide phosphate - reduced -> 2-Dehydro-L-gulonate + Nicotinamide adenine dinucleotide phosphate  (cytosol)
   Genes: k141_1202_10 or k141_97_105
   MetaNetX MNXR97489

43. 2-Dehydro-L-gulonate reductase to gluconate (NADH) (2DGULRGx)
   2-Dehydro-L-gulonate + H+ + Nicotinamide adenine dinucleotide - reduced -> D-Gluconate + Nicotinamide adenine dinucleotide  (cytosol)
   MetaNetX MNXR94785

44. Deoxyribokinase (DRBK), EC 2.7.1.15
   ATP + Deoxyribose -> 2-Deoxy-D-ribose 5-phosphate + ADP + H+  (cytosol)
   Genes: k141_1202_142 or k141_396_127
   KEGG R02750; MetaNetX MNXR97781

45. Deoxyribose-phosphate aldolase (DRPA), EC 4.1.2.4
   2-Deoxy-D-ribose 5-phosphate -> Acetaldehyde + Glyceraldehyde 3-phosphate  (cytosol)
   Genes: k141_920_167
   Rhea 12821, 12822; KEGG R01066; MetaNetX MNXR97787

46. Aldehyde dehydrogenase (acetaldehyde, NAD) (ALDD2x), EC 1.2.1.3, 1.2.1.5
   Acetaldehyde + H2O + Nicotinamide adenine dinucleotide -> Acetate + 2 H+ + Nicotinamide adenine dinucleotide - reduced  (cytosol)
   Genes: k141_920_44
   Rhea 25294, 25295; KEGG R00710; MetaNetX MNXR95749

47. Aldehyde dehydrogenase (acetaldehyde, NADP) (ALDD2y), EC 1.2.1.-, 1.2.1.4, 1.2.1.5
   Acetaldehyde + H2O + Nicotinamide adenine dinucleotide phosphate -> Acetate + 2 H+ + Nicotinamide adenine dinucleotide phosphate - reduced  (cytosol)
   Genes: k141_920_44 or k141_954_160 or k141_97_72
   Rhea 25298, 25299; KEGG R00711; MetaNetX MNXR95750

48. Glyceraldehyde-3-phosphate phosphatase (GAPP)
   Glyceraldehyde 3-phosphate + H2O -> D-Glyceraldehyde + Phosphate  (cytosol)
   Genes: k141_1368_112

49. Alcohol dehydrogenase (glycerol) (ALCD19), EC 1.1.1.21, 1.1.1.72
   D-Glyceraldehyde + H+ + Nicotinamide adenine dinucleotide - reduced <-> Glycerol + Nicotinamide adenine dinucleotide  (cytosol)
   Genes: k141_1316_45 or k141_396_33 or k141_954_160 or k141_962_59
   Rhea 30027, 30028; KEGG R01036; MetaNetX MNXR95709

50. Glycerol dehydrogenase (GLYCDx), EC 1.1.1.6
   Glycerol + Nicotinamide adenine dinucleotide -> Dihydroxyacetone + H+ + Nicotinamide adenine dinucleotide - reduced  (cytosol)
   Genes: k141_1098_30
   Rhea 13769, 13770; KEGG R01034; MetaNetX MNXR100326

51. Dihydroxyacetone phosphotransferase (DHAPT), EC 2.7.1.121
   Dihydroxyacetone + Phosphoenolpyruvate -> Dihydroxyacetone phosphate + Pyruvate  (cytosol)
   Genes: k141_149_23 or (k141_149_22 and k141_149_23)
   Rhea 18381, 18382; KEGG R01012; MetaNetX MNXR97364

52. Alkaline phosphatase (ALKP), EC 3.1.3.1, 3.1.3.2
   Dihydroxyacetone phosphate + H2O -> Dihydroxyacetone + Phosphate  (cytosol)
   Genes: k141_920_35
   Rhea 51728, 51729; KEGG R01010; MetaNetX MNXR95764

53. Glycerol-3-phosphate dehydrogenase (NADP) (G3PD2), EC 1.1.1.94
   Glycerol 3-phosphate + Nicotinamide adenine dinucleotide phosphate <-> Dihydroxyacetone phosphate + H+ + Nicotinamide adenine dinucleotide phosphate - reduced  (cytosol)
   Genes: k141_920_132
   Rhea 11096, 11097; KEGG R00844; MetaNetX MNXR99877

54. Tagatose-bisphosphate aldolase (TGBPA), EC 4.1.2.40
   D-Tagatose 1,6-biphosphate <-> Dihydroxyacetone phosphate + Glyceraldehyde 3-phosphate  (cytosol)
   Genes: k141_409_13
   Rhea 22948, 22949; KEGG R01069; MetaNetX MNXR104798

55. Glycerol kinase (GLYK), EC 2.7.1.30
   ATP + Glycerol -> ADP + Glycerol 3-phosphate + H+  (cytosol)
   Genes: k141_712_36
   Rhea 21644, 21645; KEGG R00847; MetaNetX MNXR100348

56. Glycerol-3-phosphatase (G3PT), EC 3.1.3.2, 3.1.3.21
   Glycerol 3-phosphate + H2O -> Glycerol + Phosphate  (cytosol)
   Genes: k141_31_53 or k141_835_44 or k141_962_83
   KEGG R00841; MetaNetX MNXR99894

57. Phosphopentomutase 2 (deoxyribose) (PPM2), EC 5.4.2.7
   2-Deoxy-D-ribose 1-phosphate <-> 2-Deoxy-D-ribose 5-phosphate  (cytosol)
   Genes: k141_31_90
   Rhea 25205, 25206; KEGG R02749; MetaNetX MNXR103116

58. D-fructose 1-phosphate phosphatase (F1PP)
   D-Fructose 1-phosphate + H2O -> D-Fructose + Phosphate  (cytosol)
   Genes: k141_106_50 or k141_31_53

59. Beta-fructofuranosidase (FFSD), EC 3.2.1.26
   H2O + Sucrose 6-phosphate -> D-Fructose + D-Glucose 6-phosphate  (cytosol)
   Genes: k141_396_126 or k141_712_68
   KEGG R03921; MetaNetX MNXR99590

60. Fructose-1-phosphate kinase (FRUK), EC 2.7.1.56
   ATP + D-Fructose 1-phosphate -> ADP + D-Fructose 1,6-bisphosphate + H+  (cytosol)
   Genes: k141_31_15 or k141_950_13 or k141_962_33
   Rhea 14213, 14214; MetaNetX MNXR99652

61. Glycerol-2-phosphate phosphatase (G2PP), EC 3.1.3.19
   Glycerol 2-phosphate + H2O -> Glycerol + Phosphate  (cytosol)
   Genes: k141_378_2
   Rhea 13105, 13106; KEGG R01043; MetaNetX MNXR99852

62. Glycerol 2-phosphate phosphatase (periplasmic) (G2PPpp), EC 3.1.3.19
   Glycerol 2-phosphate + H2O -> Glycerol + Phosphate  (periplasm)
   Genes: k141_920_35
   Rhea 13105, 13106; KEGG R01043; MetaNetX MNXR99852

63. Galactarate dehydratase (GALCTD), EC 4.2.1.42
   D-Galactarate -> 5-Dehydro-4-deoxy-D-glucarate + H2O  (cytosol)
   Genes: k141_97_29
   Rhea 16005, 16006; KEGG R05608; MetaNetX MNXR99955

64. 5-dehydro-4-deoxyglucarate aldolase (GLCRAL), EC 4.1.2.20
   5-Dehydro-4-deoxy-D-glucarate -> 2-Hydroxy-3-oxopropanoate + Pyruvate  (cytosol)
   Rhea 27726, 27727; KEGG R02754; MetaNetX MNXR100219

65. Tartronate semialdehyde reductase (TRSARr), EC 1.1.1.60
   2-Hydroxy-3-oxopropanoate + H+ + Nicotinamide adenine dinucleotide - reduced <-> (R)-Glycerate + Nicotinamide adenine dinucleotide  (cytosol)
   Genes: k141_149_27
   Rhea 18845, 18846; KEGG R01745; MetaNetX MNXR100682

66. A-galactosidase (melibiose) (GALS3), EC 3.2.1.22
   H2O + Melibiose -> D-Galactose + D-Glucose  (cytosol)
   Genes: k141_1202_97 or k141_712_56 or k141_835_47
   MetaNetX MNXR138470

67. Galactokinase (GALKr), EC 2.7.1.6
   ATP + D-Galactose <-> ADP + Alpha-D-Galactose 1-phosphate + H+  (cytosol)
   Genes: k141_712_41
   Rhea 13553, 13554; KEGG R01092; MetaNetX MNXR99985

68. Gamma-glutamyl-gamma-aminobutyric acid hydrolase (GGGABAH), EC 3.5.1.94
   Gamma-glutamyl-gamma aminobutyric acid + H2O -> 4-Aminobutanoate + L-Glutamate  (cytosol)
   Rhea 19737, 19738; KEGG R07419; MetaNetX MNXR100114

69. Gamma glutamyl putrescine synthase (GGPTRCS), EC 6.3.1.11
   ATP + L-Glutamate + Putrescine -> ADP + Gamma-glutamyl-putrescine + H+ + Phosphate  (cytosol)
   Genes: k141_1316_70
   MetaNetX MNXR100132

70. Gamma glutamyl putrescine oxidase (GGPTRCO)
   Gamma-glutamyl-putrescine + H2O + O2 -> Gamma-glutamyl-gamma-butyraldehyde + Hydrogen peroxide + Ammonium  (cytosol)
   Genes: k141_97_63
   MetaNetX MNXR100131

71. Glycine transaminase (GLYTA), EC 2.6.1.4, 2.6.1.44
   L-Glutamate + Glyoxylate -> 2-Oxoglutarate + Glycine  (cytosol)
   Genes: k141_106_85
   Rhea 14089, 14090; KEGG R00372; MetaNetX MNXR100364

72. Galactitol-1-phosphate dehydrogenase (GLTPD), EC 1.1.1.251
   Galactitol 1-phosphate + Nicotinamide adenine dinucleotide <-> H+ + Nicotinamide adenine dinucleotide - reduced + D-Tagatose 6-phosphate  (cytosol)
   KEGG R05571; MetaNetX MNXR100275

73. Phosphofructokinase (PFK_2), EC 2.7.1.11, 2.7.1.144, 2.7.1.56
   ATP + D-Tagatose 6-phosphate -> ADP + H+ + D-Tagatose 1,6-biphosphate  (cytosol)
   Genes: k141_149_12 or k141_31_15 or k141_396_127 or k141_950_13
   Rhea 12420, 12421; KEGG R03236; MetaNetX MNXR102509

74. Glucuronate isomerase (D-glucuronate) (GUI1), EC 5.3.1.12
   D-Glucuronate <-> D-Fructuronate  (cytosol)
   Genes: k141_97_27
   Rhea 13049, 13050; KEGG R01482; MetaNetX MNXR100468

75. Glucuronate isomerase (D-galacturonate) (GUI2), EC 5.3.1.12
   D-Galacturonate <-> D-Tagaturonate  (cytosol)
   Genes: k141_97_27
   KEGG R01983; MetaNetX MNXR100469

76. Tagaturonate reductase (TAGURr), EC 1.1.1.58
   D-Altronate + Nicotinamide adenine dinucleotide <-> H+ + Nicotinamide adenine dinucleotide - reduced + D-Tagaturonate  (cytosol)
   Genes: k141_97_28
   Rhea 17813, 17814; KEGG R02555; MetaNetX MNXR104710

77. Hydroxypyruvate reductase (NADH) (HPYRRx), EC 1.1.1.26, 1.1.1.29, 1.1.1.81
   H+ + Hydroxypyruvate + Nicotinamide adenine dinucleotide - reduced -> (R)-Glycerate + Nicotinamide adenine dinucleotide  (cytosol)
   Genes: k141_1202_79 or k141_97_95
   Rhea 17905, 17906; KEGG R01388; MetaNetX MNXR100325

78. Acetyl-CoA:hexanoate-CoA transferase (HXCT), EC 2.8.3.8
   Acetyl-CoA + Hexanoate (n-C6:0) -> Acetate + Hexanoyl-CoA (n-C6:0CoA)  (cytosol)
   MetaNetX MNXR100751

79. B-galactosidase (LACZ), EC 3.2.1.108, 3.2.1.23
   H2O + Lactose -> D-Galactose + D-Glucose  (cytosol)
   Genes: k141_712_50 or k141_962_91
   Rhea 10076, 10077; KEGG R01100, R06114; MetaNetX MNXR101000

80. B-galactosidase (LACZpp), EC 3.2.1.108, 3.2.1.23
   H2O + Lactose -> D-Galactose + D-Glucose  (periplasm)
   Genes: k141_1368_147
   Rhea 10076, 10077; KEGG R01100, R06114; MetaNetX MNXR101000

81. Lactaldehyde dehydrogenase (LCADi), EC 1.2.1.22
   H2O + L-Lactaldehyde + Nicotinamide adenine dinucleotide -> 2 H+ + L-Lactate + Nicotinamide adenine dinucleotide - reduced  (cytosol)
   Genes: k141_920_44
   Rhea 14277, 14278; KEGG R01446; MetaNetX MNXR101018

82. Lacaldehyde reductase (S-propane-1,2-diol forming) (LCARS), EC 1.1.1.77
   H+ + L-Lactaldehyde + Nicotinamide adenine dinucleotide - reduced <-> (S)-Propane-1,2-diol + Nicotinamide adenine dinucleotide  (cytosol)
   Genes: k141_920_44 or k141_962_59
   Rhea 15933, 15934; KEGG R02258; MetaNetX MNXR95714

83. 2-O-alpha-mannosyl-6-phosphate-D-glycerate hydrolase (MANPGH), EC 3.2.1.170
   H2O + 2(alpha-D-Mannosyl-6-phosphate)-D-glycerate -> (R)-Glycerate + D-Mannose 6-phosphate  (cytosol)
   Genes: k141_395_8
   KEGG R09645; MetaNetX MNXR101397

84. Mannose 6-phosphate phosphatase (MN6PP)
   H2O + D-Mannose 6-phosphate -> D-Mannose + Phosphate  (cytosol)
   Genes: k141_106_50 or k141_1368_112 or k141_31_53 or k141_962_83
   Rhea 28554, 28555; MetaNetX MNXR101671

85. Hexokinase (D-mannose:ATP) (HEX4), EC 2.7.1.1, 2.7.1.7
   ATP + D-Mannose -> ADP + H+ + D-Mannose 6-phosphate  (cytosol)
   Genes: k141_1202_115 or k141_252_3
   Rhea 11028, 11029; KEGG R01326; MetaNetX MNXR95795

86. Phosphomannomutase (PMANM), EC 5.4.2.8
   D-Mannose 1-phosphate <-> D-Mannose 6-phosphate  (cytosol)
   Genes: k141_1368_67 or k141_1466_9
   Rhea 11140, 11141; KEGG R01818; MetaNetX MNXR101729

87. 2-methylcitrate dehydratase (MCITD), EC 4.2.1.79
   2-Methylcitrate -> Cis-2-Methylaconitate + H2O  (cytosol)
   Rhea 17725, 17726; KEGG R04424; MetaNetX MNXR101413

88. 2-methylisocitrate dehydratase (MICITDr), EC 4.2.1.99
   Cis-2-Methylaconitate + H2O <-> Methylisocitrate  (cytosol)
   Genes: k141_393_14
   Rhea 17941, 17942; KEGG R04425; MetaNetX MNXR101580

89. Maltodextrin glucosidase (maltoheptaose) (MLTG5), EC 3.2.1.20
   H2O + Maltoheptaose -> D-Glucose + Maltohexaose  (cytosol)
   Genes: k141_164_72 or k141_835_47
   MetaNetX MNXR101623

90. Maltodextrin glucosidase (maltohexaose) (MLTG4), EC 3.2.1.20
   H2O + Maltohexaose -> D-Glucose + Maltopentaose  (cytosol)
   Genes: k141_164_72 or k141_835_47
   MetaNetX MNXR101622

91. Maltodextrin glucosidase (maltopentaose) (MLTG3), EC 3.2.1.20, 3.2.1.74
   H2O + Maltopentaose -> D-Glucose + Maltotetraose  (cytosol)
   Genes: k141_164_72 or k141_835_47
   MetaNetX MNXR101621

92. Maltodextrin glucosidase (maltotetraose) (MLTG2)
   H2O + Maltotetraose -> D-Glucose + Maltotriose  (cytosol)
   Genes: k141_1368_103 or k141_164_72 or k141_835_47
   MetaNetX MNXR101620

93. Maltodextrin glucosidase (maltotriose) (MLTG1), EC 3.2.1.20
   H2O + Maltotriose -> D-Glucose + Maltose  (cytosol)
   Genes: k141_1368_103 or k141_164_72 or k141_835_47
   MetaNetX MNXR101619

94. Maltose trehalose isomerase (MTI), EC 5.4.99.16
   Trehalose <-> Maltose  (cytosol)
   Genes: k141_31_94 or k141_658_1 or k141_962_62
   Rhea 15145, 15146; KEGG R01557, R06218; MetaNetX MNXR101757

95. Maltodextrin phosphorylase (maltopentaose) (MLTP1), EC 2.4.1.1
   Maltopentaose + Phosphate <-> D-Glucose 1-phosphate + Maltotetraose  (cytosol)
   Genes: k141_712_7
   Rhea 29647, 29648; MetaNetX MNXR101632

96. Maltodextrin phosphorylase (maltohexaose) (MLTP2), EC 2.4.1.1
   Maltohexaose + Phosphate <-> D-Glucose 1-phosphate + Maltopentaose  (cytosol)
   Genes: k141_712_7
   Rhea 29683, 29684; MetaNetX MNXR101633

97. Maltodextrin phosphorylase (maltoheptaose) (MLTP3), EC 2.4.1.1
   Maltoheptaose + Phosphate <-> D-Glucose 1-phosphate + Maltohexaose  (cytosol)
   Genes: k141_712_7
   MetaNetX MNXR101634

98. 2-Oxobutanoate formate lyase (OBTFL), EC 2.3.1.54
   2-Oxobutanoate + Coenzyme A -> Formate + Propanoyl-CoA  (cytosol)
   Genes: k141_106_46 or k141_106_47 or k141_1097_17 or (k141_106_46 and k141_106_47)
   Rhea 28054, 28055; KEGG R06987; MetaNetX MNXR102135

99. Phosphate acetyltransferase (PTA2), EC 2.3.1.222, 2.3.1.8
   Phosphate + Propanoyl-CoA -> Coenzyme A + Propanoyl phosphate  (cytosol)
   Genes: k141_106_59 or k141_1316_76
   Rhea 28046, 28047; KEGG R00921; MetaNetX MNXR102416

100. Phosphoglycolate phosphatase (PGLYCP), EC 3.1.3.18
   2-Phosphoglycolate + H2O -> Glycolate + Phosphate  (cytosol)
   Genes: k141_1368_112 or k141_90_39
   Rhea 14369, 14370; KEGG R01334; MetaNetX MNXR102543

101. Glycolate oxidase (GLYCTO3)
   Glycolate + Menaquinone 8 -> Glyoxylate + Menaquinol 8  (cytosol)
   MetaNetX MNXR100340

102. Propane-1,2-diol:NADP+ 1-oxidoreductase (PPDOy), EC 1.1.1
   H+ + D-Lactaldehyde + Nicotinamide adenine dinucleotide phosphate - reduced -> (R)-Propane-1,2-diol + Nicotinamide adenine dinucleotide phosphate  (cytosol)
   Genes: k141_1202_10 or k141_97_105
   MetaNetX MNXR103108

103. Ribose 5-phosphate phosphatase (R5PPpp)
   H2O + Alpha-D-Ribose 5-phosphate -> Phosphate + D-Ribose  (periplasm)
   Genes: k141_920_35
   MetaNetX MNXR103410

104. Sucrose hydrolyzing enzyme (SUCR), EC 2.4.1.10, 2.4.1.4, 2.4.1.9, 3.2.1.10, 3.2.1.20, 3.2.1.26, 3.2.1.48
   H2O + Sucrose -> D-Fructose + D-Glucose  (cytosol)
   Genes: k141_1368_111 or k141_164_72 or k141_31_94 or k141_712_68
   KEGG R00801, R06087; MetaNetX MNXR104638

105. D Tagatose 1 phosphate kinase (TAG1PK)
   ATP + D-Tagatose-1-phosphate -> ADP + 3 H+ + D-Tagatose 1,6-biphosphate  (cytosol)
   Genes: k141_396_127 or k141_962_33
   MetaNetX MNXR104664

106. L(+)-tartrate dehydratase (TARTD), EC 4.2.1.32
   L-tartrate -> H2O + Oxaloacetate  (cytosol)
   Genes: k141_1316_78
   Rhea 15413, 15414; KEGG R00339; MetaNetX MNXR104718

107. Trehalose-6-phosphate hydrolase (TRE6PH), EC 3.2.1.122, 3.2.1.93
   H2O + Alpha,alpha'-Trehalose 6-phosphate -> D-Glucose 6-phosphate + D-Glucose  (cytosol)
   Genes: k141_164_72 or k141_962_62
   Rhea 23008, 23009; KEGG R00837, R06113; MetaNetX MNXR104925

108. Trehalose-phosphatase (TRE6PP), EC 3.1.3.12
   H2O + Alpha,alpha'-Trehalose 6-phosphate -> Phosphate + Trehalose  (cytosol)
   Genes: k141_149_9
   Rhea 23420, 23421; KEGG R02778, R06228; MetaNetX MNXR104926

109. UDPglucose 4-epimerase (UDPG4E), EC 5.1.3.2
   UDPglucose <-> UDPgalactose  (cytosol)
   Genes: k141_1487_6 or k141_712_39 or k141_97_37 or k141_99_1
   Rhea 22168, 22169; KEGG R00291; MetaNetX MNXR143428

110. UDPglucose pyrophosphohydrolase (UDPGPpp), EC 3.6.1.45, 3.6.1.8, 3.6.1.9
   H2O + UDPglucose -> D-Glucose 1-phosphate + 2 H+ + UMP  (periplasm)
   Genes: k141_31_123
   Rhea 29555, 29556; KEGG R00287; MetaNetX MNXR143430

111. Uridine hydrolase (URIH), EC 3.2.2.3
   H2O + Uridine -> D-Ribose + Uracil  (cytosol)
   Genes: k141_1368_129
   Rhea 15577, 15578; KEGG R01080; MetaNetX MNXR105161

Genes: k141_954_160, k141_149_68, k141_97_35, k141_1368_103, k141_835_47, k141_1202_112, k141_1202_7, k141_712_56, k141_962_54, k141_1097_27, k141_45_23, k141_962_59, k141_1316_45, k141_396_33, k141_920_44, k141_97_72, k141_920_35, k141_252_7, k141_950_37, k141_920_100, k141_97_29, k141_149_78, k141_149_71, k141_395_13, k141_1202_119, k141_164_81, k141_252_107, k141_566_6, k141_590_27, k141_1368_129, k141_97_34, k141_149_23, k141_149_22, k141_1202_10, k141_97_105, k141_1202_142, k141_396_127, k141_920_167, k141_106_50, k141_31_53, k141_962_83, k141_396_126, k141_712_68, k141_31_15, k141_950_13, k141_962_33, k141_378_2, k141_920_132, k141_835_44, k141_1097_28, k141_149_72, k141_712_41, k141_1202_97, k141_1368_112, k141_97_63, k141_1316_70, k141_1098_30, k141_712_36, k141_106_85, k141_99_52, k141_97_27, k141_1202_115, k141_252_3, k141_395_12, k141_1202_79, k141_97_95, k141_712_50, k141_962_91, k141_1368_147, k141_395_8, k141_393_14, k141_164_72, k141_712_7, k141_31_94, k141_658_1, k141_962_62, k141_106_46, k141_106_47, k141_1097_17, k141_149_12, k141_90_39, k141_1368_67, k141_1466_9, k141_90_32, k141_149_9, k141_31_90, k141_106_59, k141_1316_76, k141_1368_111, k141_97_28, k141_1316_78, k141_409_13, k141_149_27, k141_1487_6, k141_712_39, k141_97_37, k141_99_1, k141_31_123